1496.2126.PATRIC.KEGGprot.bhi (csbl/cdifficile_diet_interactions): Alanine, aspartate and glutamate metabolism
Organism: an organism or community that the file does not name
20 reactions and 39 genes.
The model file names no subsystems; reactions are grouped by the subsystem or pathway that their identifiers have in BiGG, VMH, KEGG or MetaCyc, so a group may be only a fragment of its pathway.
Identifiers like pdc:CDIF630_00615 are KEGG genes, often of other species, which seem to stand in for this genome's matching genes.

reaction | equation | compartment | EC | gene rule | PMID
2-Oxosuccinamate amidohydrolase | 2-Oxosuccinamate + H2O ⇌ NH3 + Oxaloacetate | cytosol | 3.5.1.-, 3.5.1.3 | pdc:CDIF630_00615 or pdc:CDIF630_03000 | -
2-Oxoglutaramate amidohydrolase | 2-Oxoglutaramate + H2O ⇌ NH3 + 2-Oxoglutarate | cytosol | 3.5.1.-, 3.5.1.111, 3.5.1.3 | pdc:CDIF630_00615 or pdc:CDIF630_03000 | -
Glutamate Dehydrogenase 2 | H2O + NADP + L-Glutamate ⇌ NADPH + NH3 + 2-Oxoglutarate + H+ | cytosol | 1.4.1.3, 1.4.1.4 | mbj:KQ51_01037 or cdf:CD630_15370 or rev:HUE57_11660 or fva:FV113G1_09890 or phx:KGNDJEFE_01414 | -
GOGAT | NADP + 2 L-Glutamate ⇌ NADPH + 2-Oxoglutarate + L-Glutamine + H+ | cytosol | 1.4.1.13 | cdf:CD630_15370 or rev:HUE57_11660 or fva:FV113G1_09890 or phx:KGNDJEFE_01414 | -
Gaba Transaminase | GABA + 2-Oxoglutarate ⇌ 4-Oxobutanoate + L-Glutamate | cytosol | 2.6.1.19 | cdf:CD630_21580 | -
Glutamate-Ammonia Ligase | ATP + NH3 + L-Glutamate → ADP + Phosphate + L-Glutamine + H+ | cytosol | 6.3.1.2 | cdf:CD630_13430 | -
GLUN | H2O + L-Glutamine → NH3 + L-Glutamate | cytosol | 3.5.1.2, 3.5.1.38, 6.3.5.4 | cdf:CD630_35890 or hht:F506_08165 or cdf:CD630_35910 or cdf:CD630_35880 or cdf:CD630_35900 or ctc:CTC_01706 or cdf:CD630_05580 or haxi:HAALTHF_04080n | -
L-Glutamate:NAD+ oxidoreductase (deaminating) | H2O + NAD + L-Glutamate ⇌ NADH + NH3 + 2-Oxoglutarate + H+ | cytosol | 1.4.1.2, 1.4.1.3, 1.4.1.4 | cdf:CD630_01790 | -
Glucosamine--Fructose-6-Phosphate Aminotransferase (Isomerizing) | L-Glutamine + D-fructose-6-phosphate ⇌ L-Glutamate + D-Glucosamine phosphate | cytosol | 2.6.1.16 | bprl:CL2_10100 or mas:Mahau_0167 or cdf:CD630_01200 | -
AS | H2O + ATP + L-Aspartate + L-Glutamine → PPi + AMP + L-Glutamate + 2 H+ + L-Asparagine | cytosol | 6.3.5.4 | cdf:CD630_16320 or cdc:CD196_0376 | -
ASNN | L-Asparagine + H2O → NH3 + L-Aspartate | cytosol | 3.5.1.1, 3.5.1.38 | hht:F506_08165 or lec:LGMK_02530 or oan:Oant_0630 or cdf:CD630_25160 | -
L-Aspartate ammonia-lyase | L-Aspartate ⇌ NH3 + Fumarate | cytosol | 3.5.1.38, 4.3.1.1 | slr:L21SP2_1966 or caby:Cabys_2095 or nev:NTE_00759 | -
2-(Nomega-L-arginino)succinate arginine-lyase (fumarate-forming) | L-Argininosuccinate ⇌ L-Arginine + Fumarate | cytosol | 4.3.2.1 | cdf:CD630_25000 | -
Aspartate Racemase | L-Aspartate ⇌ D-Aspartate | cytosol | 5.1.1.13 | cdc:CD196_1898 or cdf:CD630_22540 | -
L-Aspartate 4-Carboxy-Lyase (L-Alanine-Forming) | L-Aspartate + H+ → CO2 + L-Alanine | cytosol | 4.1.1.12 | cdf:CD630_25150 | -
L-Alanine:NAD+ oxidoreductase (deaminating) | H2O + NAD + L-Alanine ⇌ NADH + NH3 + Pyruvate + H+ | cytosol | 1.4.1.1 | meq:MSWHS_0874 | -
Alanine--Glyoxylate Aminotransferase | L-Alanine + Glyoxalate ⇌ Pyruvate + Glycine | cytosol | 2.6.1.44 | pcl:Pcal_1612 or cex:CSE_12940 | -
L-ASPARTATE-OXIDASE-RXN | H2O + O2 + L-Aspartate → NH3 + H2O2 + Oxaloacetate | cytosol | 1.4.3.16, 1.4.3.2 | cdf:CD630_23710 | -
L-Aspartate:ammonia ligase (AMP-forming) | ATP + NH3 + L-Aspartate → PPi + AMP + 2 H+ + L-Asparagine | cytosol | 6.3.1.1, 6.3.5.4 | cdf:CD630_26950 | -
ARGSS | ATP + L-Aspartate + Citrulline → PPi + AMP + 2 H+ + L-Argininosuccinate | cytosol | 6.3.4.5 | cdf:CD630_17850 | -

Genes: cdf:CD630_35890, hht:F506_08165, cdf:CD630_35910, cdf:CD630_35880, cdf:CD630_35900, ctc:CTC_01706, cdf:CD630_05580, haxi:HAALTHF_04080n, mbj:KQ51_01037, cdf:CD630_15370, rev:HUE57_11660, fva:FV113G1_09890, phx:KGNDJEFE_01414, cdf:CD630_25000, cdf:CD630_13430, slr:L21SP2_1966, caby:Cabys_2095, nev:NTE_00759, meq:MSWHS_0874, lec:LGMK_02530, oan:Oant_0630, cdf:CD630_25160, pcl:Pcal_1612, cex:CSE_12940, cdf:CD630_21580, cdf:CD630_01790, bprl:CL2_10100, mas:Mahau_0167, cdf:CD630_01200, pdc:CDIF630_00615, pdc:CDIF630_03000, cdf:CD630_16320, cdc:CD196_0376, cdc:CD196_1898, cdf:CD630_22540, cdf:CD630_25150, cdf:CD630_23710, cdf:CD630_26950, cdf:CD630_17850